Pathway: Metabolic pathways - Acinetobacter seifertii (part 6 of 8)
KEGG pathway asei01100
Organism: Acinetobacter seifertii (Prokaryotes > Bacteria > other Gammaproteobacteria > Acinetobacter)
Projected from a reference pathway through KEGG orthologs, so not all of it need apply to this organism.

Further reactions
L-Aspartate 4-semialdehyde <=> L-2,4-Diaminobutanoate. L-Glutamate + L-Aspartate 4-semialdehyde <=> 2-Oxoglutarate + L-2,4-Diaminobutanoate (R06977, EC 2.6.1.76). Catalysed by diaminobutyrate-2-oxoglutarate transaminase: I8T81_05305.
Propanoyl-CoA <=> Propenoyl-CoA. Electron-transferring flavoprotein + Propanoyl-CoA <=> Reduced electron-transferring flavoprotein + Propenoyl-CoA (R04432, EC 1.3.8.1). Catalysed by butyryl-CoA dehydrogenase: I8T81_18170.
3-Oxopropanoate <=> Acetyl-CoA. 3-Oxopropanoate + CoA + NAD+ <=> Acetyl-CoA + CO2 + NADH + H+ (R00705, EC 1.2.1.18, 1.2.1.27). Catalysed by malonate-semialdehyde dehydrogenase (acetylating) / methylmalonate-semialdehyde dehydrogenase: I8T81_06415, I8T81_08485, I8T81_18185.
3-Oxopropanoate <=> Acetyl-CoA. 3-Oxopropanoate + CoA + NADP+ <=> Acetyl-CoA + CO2 + NADPH + H+ (R00706, EC 1.2.1.18). Catalysed by malonate-semialdehyde dehydrogenase (acetylating) / methylmalonate-semialdehyde dehydrogenase: I8T81_06415, I8T81_08485, I8T81_18185.
Reduced FMN <=> FMN. Reduced FMN + NAD+ <=> FMN + NADH + H+ (R05705, EC 1.5.1.36). Catalysed by 4-hydroxyphenylacetate 3-hydroxylase, reductase component: I8T81_08730.
5-Carboxymethyl-2-hydroxymuconate <=> 5-Carboxy-2-oxohept-3-enedioate (R04379, EC 5.3.3.10). Catalysed by 5-carboxymethyl-2-hydroxymuconate isomerase: I8T81_07250.
Acetoacetate <=> (R)-3-Hydroxybutanoate. (R)-3-Hydroxybutanoate + NAD+ <=> Acetoacetate + NADH + H+ (R01361, EC 1.1.1.30). Catalysed by 3-hydroxybutyrate dehydrogenase: I8T81_09980.
1-Dephospho-KDO2-lipid A <=> 1-PEtN-KDO2-lipid A. Phosphatidylethanolamine + 1-Dephospho-KDO2-lipid A <=> Diacylglycerol + 1-PEtN-KDO2-lipid A (R12202, EC 2.7.8.43). Catalysed by lipid A ethanolaminephosphotransferase: I8T81_03800.
GTP <=> (8S)-3',8-Cyclo-7,8-dihydroguanosine 5'-triphosphate. GTP + S-Adenosyl-L-methionine + Reduced acceptor <=> (8S)-3',8-Cyclo-7,8-dihydroguanosine 5'-triphosphate + 5'-Deoxyadenosine + L-Methionine + Acceptor (R09394, EC 4.1.99.22). Catalysed by GTP 3',8-cyclase: moaA (I8T81_07705).
Precursor Z <=> Molybdopterin. Precursor Z + 2 Thiocarboxy-[sulfur-carrier protein] <=> Molybdopterin + 2 Sulfur-carrier protein (R09395, EC 2.8.1.12). Catalysed by molybdopterin synthase catalytic subunit: I8T81_07715.
Adenylated molybdopterin <=> Molybdoenzyme molybdenum cofactor. Adenylated molybdopterin + Molybdate <=> Molybdoenzyme molybdenum cofactor + AMP + H2O (R09735, EC 2.10.1.1). Catalysed by molybdopterin molybdotransferase: I8T81_07725.
Uracil <=> (Z)-3-Ureidoacrylate peracid. Uracil + Reduced FMN + Oxygen <=> (Z)-3-Ureidoacrylate peracid + FMN (R09936, EC 1.14.99.46). Catalysed by flavin reductase: I8T81_15415.
L-Serine <=> Pyruvate. L-Serine <=> Pyruvate + Ammonia (R00220, EC 4.3.1.17, 4.3.1.19). Catalysed by L-serine dehydratase: I8T81_12085; threonine dehydratase: I8T81_03570, ilvA.
8-Amino-7-(carboxyamino)nonanoate <=> Dethiobiotin. 8-Amino-7-(carboxyamino)nonanoate + ATP <=> Dethiobiotin + ADP + Orthophosphate (R12934, EC 6.3.3.3). Catalysed by dethiobiotin synthetase: bioD.
S,S-Dimethyl-beta-propiothetin <=> Dimethyl sulfide + Acrylic acid (R02574, EC 4.4.1.3). Catalysed by dimethylpropiothetin dethiomethylase: I8T81_15365.
1D-myo-Inositol 3-phosphate <=> myo-Inositol. 1D-myo-Inositol 3-phosphate + H2O <=> myo-Inositol + Orthophosphate (R01187, EC 3.1.3.25). Catalysed by myo-inositol-1(or 4)-monophosphatase: I8T81_02115.
L-Tyrosine <=> 3,4-Dihydroxy-L-phenylalanine. L-Tyrosine + Oxygen <=> 3,4-Dihydroxy-L-phenylalanine + H2O (R00731, EC 1.14.18.1). Catalysed by tyrosinase: I8T81_09045.
(S)-Malate <=> Pyruvate + CO2. (S)-Malate + NADP+ <=> Pyruvate + CO2 + NADPH + H+ (R00216, EC 1.1.1.40). Catalysed by malate dehydrogenase (oxaloacetate-decarboxylating)(NADP+): I8T81_05715.
Dihydrolipoylprotein <=> Lipoylprotein. Dihydrolipoylprotein + NAD+ <=> Lipoylprotein + NADH + H+ (R03815, EC 1.8.1.4). Catalysed by dihydrolipoyl dehydrogenase: I8T81_02800, lpdA.
sn-Glycerol 3-phosphate <=> 1-Acyl-sn-glycerol 3-phosphate. sn-Glycerol 3-phosphate + Acyl-CoA <=> 1-Acyl-sn-glycerol 3-phosphate + CoA (R00851, EC 2.3.1.15). Catalysed by glycerol-3-phosphate O-acyltransferase: plsB (I8T81_02185).
1,2-Diacyl-sn-glycerol <=> Triacylglycerol. Triacylglycerol + CoA <=> 1,2-Diacyl-sn-glycerol + Acyl-CoA (R02251, EC 2.3.1.20). Catalysed by wax synthase / diacylglycerol O-acyltransferase: I8T81_03650.
(S)-1-Pyrroline-5-carboxylate <=> L-Proline. L-Proline + NAD+ <=> (S)-1-Pyrroline-5-carboxylate + NADH + H+ (R01248, EC 1.5.1.2). Catalysed by pyrroline-5-carboxylate reductase: I8T81_12850, I8T81_15785.
Prephenate <=> 3-(4-Hydroxyphenyl)pyruvate. Prephenate + NAD+ <=> 3-(4-Hydroxyphenyl)pyruvate + CO2 + NADH + H+ (R01728, EC 1.3.1.12). Catalysed by cyclohexadieny/prephenate dehydrogenase / 3-phosphoshikimate 1-carboxyvinyltransferase: I8T81_06170.
L-Ornithine <=> D-Ornithine (R00672, EC 5.1.1.10). Catalysed by amino-acid racemase: alr.
L-Arogenate <=> L-Phenylalanine. L-Arogenate <=> L-Phenylalanine + H2O + CO2 (R00691, EC 4.2.1.51). Catalysed by chorismate mutase / prephenate dehydratase: pheA.
D-Glucose 1-phosphate <=> D-Glucose 6-phosphate (R08639, EC 5.4.2.2). Catalysed by phosphomannomutase / phosphoglucomutase: I8T81_14600.
UDP-N-acetyl-alpha-D-glucosamine <=> UDP-N-acetyl-D-mannosamine (R00420, EC 5.1.3.14). Catalysed by UDP-N-acetylglucosamine 2-epimerase (non-hydrolysing): wecB (I8T81_05120), wecB (I8T81_18460).
Hexadecanoic acid <=> Palmitoyl-CoA. ATP + Hexadecanoic acid + CoA <=> AMP + Palmitoyl-CoA + Diphosphate (R01280, EC 6.2.1.3). Catalysed by long-chain-fatty-acid---CoA ligase: I8T81_17690.
Ubiquinone + NADH + H+ => Ubiquinol + NAD+. Ubiquinone + NADH + H+ + 4 H+ <=> Ubiquinol + NAD+ + 4 H+ (R11945, EC 7.1.1.2). Catalysed by NADH-quinone oxidoreductase subunit A: ndhC (I8T81_15275); NADH-quinone oxidoreductase subunit B: I8T81_15270; NADH-quinone oxidoreductase subunit E: nuoE (I8T81_15260); NADH-quinone oxidoreductase subunit F: nuoF (I8T81_15255); NADH-quinone oxidoreductase subunit G: nuoG (I8T81_15250); NADH-quinone oxidoreductase subunit H: nuoH (I8T81_15245); NADH-quinone oxidoreductase subunit I: nuoI (I8T81_15240); NADH-quinone oxidoreductase subunit J: nuoJ (I8T81_15235); NADH-quinone oxidoreductase subunit K: nuoK (I8T81_15230); NADH-quinone oxidoreductase subunit L: nuoL (I8T81_15225); NADH-quinone oxidoreductase subunit M: nuoM (I8T81_15220); NADH-quinone oxidoreductase subunit N: nuoN (I8T81_15215); NADH-quinone oxidoreductase subunit C/D: nuoC (I8T81_15265).
D-Ribose 5-phosphate <=> 5-Phospho-alpha-D-ribose 1-diphosphate. ATP + D-Ribose 5-phosphate <=> AMP + 5-Phospho-alpha-D-ribose 1-diphosphate (R01049, EC 2.7.6.1). Catalysed by ribose-phosphate pyrophosphokinase: I8T81_09080, I8T81_14875.
2-Oxoadipate <=> Glutaryl-CoA. 2-Oxoadipate + CoA + NAD+ <=> Glutaryl-CoA + CO2 + NADH + H+ (R01933, EC 1.2.1.-). Catalysed by dihydrolipoyl dehydrogenase: I8T81_02800, lpdA; 2-oxoglutarate dehydrogenase E2 component (dihydrolipoamide succinyltransferase): odhB.
3-Dehydroshikimate <=> 3,4-Dihydroxybenzoate. 3-Dehydroshikimate <=> 3,4-Dihydroxybenzoate + H2O (R01627, EC 4.2.1.118). Catalysed by 3-dehydroshikimate dehydratase: I8T81_08340.
Malonyl-[acyl-carrier protein] + Hexadecanoyl-[acp] <=> 3-Oxostearoyl-[acp]. Hexadecanoyl-[acp] + Malonyl-[acyl-carrier protein] <=> 3-Oxostearoyl-[acp] + Acyl-carrier protein + CO2 (R07762, EC 2.3.1.41). Catalysed by 3-oxoacyl-[acyl-carrier-protein] synthase I: I8T81_14715, I8T81_18315.
3-Oxostearoyl-[acp] <=> (3R)-3-Hydroxyoctadecanoyl-[acyl-carrier protein]. 3-Oxostearoyl-[acp] + NADPH + H+ <=> (3R)-3-Hydroxyoctadecanoyl-[acyl-carrier protein] + NADP+ (R07763, EC 1.1.1.100). Catalysed by 3-oxoacyl-[acyl-carrier protein] reductase: I8T81_07490, I8T81_08465, I8T81_08475, I8T81_08720, I8T81_11485, I8T81_12410, I8T81_12570, fabG.
(3R)-3-Hydroxyoctadecanoyl-[acyl-carrier protein] <=> (2E)-Octadecenoyl-[acp]. (3R)-3-Hydroxyoctadecanoyl-[acyl-carrier protein] <=> (2E)-Octadecenoyl-[acp] + H2O (R07764, EC 2.3.1.-, 4.2.1.-). Catalysed by 3-hydroxyacyl-[acyl-carrier-protein] dehydratase: fabZ.
(2E)-Octadecenoyl-[acp] <=> Octadecanoyl-[acyl-carrier protein]. (2E)-Octadecenoyl-[acp] + NADH + H+ <=> Octadecanoyl-[acyl-carrier protein] + NAD+ (R07765, EC 1.3.1.9). Catalysed by enoyl-[acyl-carrier protein] reductase I: I8T81_16155.
Retinol <=> Retinal. Retinol + NAD+ <=> Retinal + NADH + H+ (R02124, EC 1.1.1.1). Catalysed by alcohol dehydrogenase: I8T81_03960, I8T81_07540, I8T81_08585, I8T81_09270; S-(hydroxymethyl)glutathione dehydrogenase / alcohol dehydrogenase: I8T81_09725.
CoA <=> Acyl-carrier protein. CoA + Apo-[acyl-carrier protein] <=> Adenosine 3',5'-bisphosphate + Acyl-carrier protein (R01625, EC 2.7.8.7, 2.7.8.-). Catalysed by enterobactin synthetase component D / holo-[acyl-carrier protein] synthase: I8T81_09335, I8T81_09885; 4'-phosphopantetheinyl transferase: I8T81_16190, I8T81_18100.
Pantetheine 4'-phosphate <=> Dephospho-CoA. Dephospho-CoA + H2O <=> Pantetheine 4'-phosphate + AMP (R03036, EC 3.6.1.9). Catalysed by nucleoside triphosphate diphosphatase: mazG (I8T81_15935).
Acetoacetyl-CoA <=> Acetoacetate. Succinyl-CoA + Acetoacetate <=> Succinate + Acetoacetyl-CoA (R00410, EC 2.8.3.5). Catalysed by 3-oxoacid CoA-transferase subunit A: I8T81_10040; 3-oxoacid CoA-transferase subunit B: I8T81_10045.
Acetoacetyl-CoA <=> (S)-3-Hydroxybutanoyl-CoA. (S)-3-Hydroxybutanoyl-CoA + NADP+ <=> Acetoacetyl-CoA + NADPH + H+ (R01976, EC 1.1.1.157). Catalysed by 3-hydroxybutyryl-CoA dehydrogenase: I8T81_11775, I8T81_12040.
(S)-3-Hydroxybutanoyl-CoA <=> (R)-3-Hydroxybutanoyl-CoA (R03276, EC 5.1.2.3). Catalysed by 3-hydroxyacyl-CoA dehydrogenase / enoyl-CoA hydratase / 3-hydroxybutyryl-CoA epimerase: I8T81_03235; 3-hydroxyacyl-CoA dehydrogenase / enoyl-CoA hydratase / 3-hydroxybutyryl-CoA epimerase / enoyl-CoA isomerase: fadB.
(R)-3-Hydroxybutanoyl-CoA <=> Poly-beta-hydroxybutyrate. n (R)-3-Hydroxybutanoyl-CoA <=> Poly-beta-hydroxybutyrate + n CoA (R04254, EC 2.3.1.304). Catalysed by poly[(R)-3-hydroxyalkanoate] polymerase subunit PhaC: I8T81_06460.
3-Oxopropanoate <=> beta-Alanine. L-Alanine + 3-Oxopropanoate <=> Pyruvate + beta-Alanine (R00907, EC 2.6.1.18). Catalysed by beta-alanine--pyruvate transaminase: I8T81_06410.
3-Oxopropanoate <=> beta-Alanine. beta-Alanine + 2-Oxoglutarate <=> 3-Oxopropanoate + L-Glutamate (R00908, EC 2.6.1.19, 2.6.1.55). Catalysed by 4-aminobutyrate aminotransferase: gabT; 4-aminobutyrate aminotransferase / (S)-3-amino-2-methylpropionate transaminase / 5-aminovalerate transaminase: I8T81_12445; taurine---2-oxoglutarate transaminase: I8T81_08490.
Propanoyl-CoA <=> Propanoyl phosphate. Propanoyl-CoA + Orthophosphate <=> Propanoyl phosphate + CoA (R00921, EC 2.3.1.8). Catalysed by phosphate acetyltransferase: pta.
Propanoyl-CoA <=> 2-Methylacetoacetyl-CoA. Propanoyl-CoA + Acetyl-CoA <=> CoA + 2-Methylacetoacetyl-CoA (R00927, EC 2.3.1.16). Catalysed by acetyl-CoA acyltransferase: fadA.
2,5-Dichloro-4-oxohex-2-enedioate <=> 2,5-Dichloro-carboxymethylenebut-2-en-4-olide. 2,5-Dichloro-carboxymethylenebut-2-en-4-olide + H2O <=> 2,5-Dichloro-4-oxohex-2-enedioate (R06835, EC 3.1.1.45). Catalysed by carboxymethylenebutenolidase: I8T81_09960.
Fumarate <=> L-Aspartate. L-Aspartate <=> Fumarate + Ammonia (R00490, EC 4.3.1.1). Catalysed by aspartate ammonia-lyase: I8T81_10080.
L-Glutamate <=> L-Glutamine. L-Glutamine + H2O <=> L-Glutamate + Ammonia (R00256, EC 3.5.1.2, 3.5.1.38, 6.3.5.5). Catalysed by glutaminase: I8T81_14190; carbamoyl-phosphate synthase large subunit: carB; carbamoyl-phosphate synthase small subunit: carA; glutamin-(asparagin-)ase: I8T81_11255.
L-Glutamate <=> D-Glutamate (R00260, EC 5.1.1.3). Catalysed by glutamate racemase: murI (I8T81_00420), murI (I8T81_16845).
2-Oxoglutarate <=> L-Glutamate. 2 L-Glutamate + NADP+ <=> L-Glutamine + 2-Oxoglutarate + NADPH + H+ (R00114, EC 1.4.1.13). Catalysed by glutamate synthase (NADPH) large chain: gltB; glutamate synthase (NADPH) small chain: I8T81_01705.
L-Glutamate <=> (S)-1-Pyrroline-5-carboxylate. (S)-1-Pyrroline-5-carboxylate + NAD+ + 2 H2O <=> L-Glutamate + NADH + H+ (R00707, EC 1.2.1.88). Catalysed by RHH-type transcriptional regulator, proline utilization regulon repressor / proline dehydrogenase / delta 1-pyrroline-5-carboxylate dehydrogenase: putA.
2-Oxoglutarate <=> L-Glutamate. L-Glutamate + NAD+ + H2O <=> 2-Oxoglutarate + Ammonia + NADH + H+ (R00243, EC 1.4.1.3). Catalysed by glutamate dehydrogenase (NAD(P)+): I8T81_01960.
Glyoxylate <=> Glycolate. Glycolate + NADP+ <=> Glyoxylate + NADPH + H+ (R00465, EC 1.1.1.79). Catalysed by glyoxylate/hydroxypyruvate/2-ketogluconate reductase: I8T81_06325.
(4R)-4-Hydroxy-2-oxoglutarate <=> L-erythro-4-Hydroxyglutamate. L-erythro-4-Hydroxyglutamate + 2-Oxoglutarate <=> (4R)-4-Hydroxy-2-oxoglutarate + L-Glutamate (R05052, EC 2.6.1.1). Catalysed by aspartate aminotransferase: I8T81_05015, I8T81_15330.
L-erythro-4-Hydroxyglutamate <=> L-1-Pyrroline-3-hydroxy-5-carboxylate. L-1-Pyrroline-3-hydroxy-5-carboxylate + NAD+ + 2 H2O <=> L-erythro-4-Hydroxyglutamate + NADH + H+ (R04444, EC 1.2.1.88). Catalysed by RHH-type transcriptional regulator, proline utilization regulon repressor / proline dehydrogenase / delta 1-pyrroline-5-carboxylate dehydrogenase: putA.
L-erythro-4-Hydroxyglutamate <=> L-1-Pyrroline-3-hydroxy-5-carboxylate. L-1-Pyrroline-3-hydroxy-5-carboxylate + NADP+ + 2 H2O <=> L-erythro-4-Hydroxyglutamate + NADPH + H+ (R04445, EC 1.2.1.88). Catalysed by RHH-type transcriptional regulator, proline utilization regulon repressor / proline dehydrogenase / delta 1-pyrroline-5-carboxylate dehydrogenase: putA.
L-erythro-4-Hydroxyglutamate <=> L-4-Hydroxyglutamate semialdehyde. L-erythro-4-Hydroxyglutamate + NADH + H+ <=> L-4-Hydroxyglutamate semialdehyde + NAD+ + H2O (R05051, EC 1.2.1.88). Catalysed by RHH-type transcriptional regulator, proline utilization regulon repressor / proline dehydrogenase / delta 1-pyrroline-5-carboxylate dehydrogenase: putA.
Hydroxypyruvate <=> 2-Hydroxy-3-oxopropanoate (R01394, EC 5.3.1.22). Catalysed by hydroxypyruvate isomerase: I8T81_15980.
L-Aspartate <=> D-Aspartate (R00491, EC 5.1.1.13). Catalysed by aspartate racemase: I8T81_02020.
Pyruvate <=> (S)-Lactate. (S)-Lactate + 2 Ferricytochrome c <=> Pyruvate + 2 Ferrocytochrome c + 2 H+ (R00196, EC 1.1.2.3). Catalysed by L-lactate dehydrogenase (cytochrome): lldD (I8T81_18380).
Acetate <=> Acetyl adenylate. ATP + Acetate <=> Diphosphate + Acetyl adenylate (R00316, EC 6.2.1.1). Catalysed by acetyl-CoA synthetase: acs, I8T81_07000, I8T81_18175.
Acetyl adenylate <=> Acetyl-CoA. Acetyl adenylate + CoA <=> AMP + Acetyl-CoA (R00236, EC 6.2.1.1). Catalysed by acetyl-CoA synthetase: acs, I8T81_07000, I8T81_18175.
Acetaldehyde <=> Acetate. Acetaldehyde + NADP+ + H2O <=> Acetate + NADPH + H+ (R00711, EC 1.2.1.-). Catalysed by aldehyde dehydrogenase: I8T81_07225.
Acetaldehyde <=> Phosphonoacetaldehyde. Phosphonoacetaldehyde + H2O <=> Acetaldehyde + Orthophosphate (R00747, EC 3.11.1.1). Catalysed by phosphonoacetaldehyde hydrolase: I8T81_11830.
(R)-Lactate <=> Methylglyoxal. (R)-Lactate <=> Methylglyoxal + H2O (R09796, EC 4.2.1.130). Catalysed by D-lactate dehydratase / protein deglycase: hchA (I8T81_03705).
Pyruvate <=> Acetyl-CoA. Pyruvate + CoA + NAD+ <=> Acetyl-CoA + CO2 + NADH + H+ (R00209, EC 1.2.1.104). Catalysed by pyruvate dehydrogenase E1 component: aceE (I8T81_00880); dihydrolipoyl dehydrogenase: I8T81_02800, lpdA; pyruvate dehydrogenase E2 component (dihydrolipoyllysine-residue acetyltransferase): I8T81_00885, I8T81_10155.
Pyruvate <=> (R)-Lactate. (R)-Lactate + NAD+ <=> Pyruvate + NADH + H+ (R00704, EC 1.1.1.28). Catalysed by D-lactate dehydrogenase (quinone): dld (I8T81_18375).
Pyruvate <=> L-Cysteine. L-Cysteine + H2O <=> Hydrogen sulfide + Pyruvate + Ammonia (R00782, EC 4.4.1.13). Catalysed by cysteine-S-conjugate beta-lyase: I8T81_02225, metC; cysteine-S-conjugate beta-lyase: I8T81_08570.
L-Cystine <=> Thiocysteine. L-Cystine + H2O <=> Pyruvate + Ammonia + Thiocysteine (R02408, EC 4.4.1.13). Catalysed by cysteine-S-conjugate beta-lyase: I8T81_02225, metC; cysteine-S-conjugate beta-lyase: I8T81_08570.
L-Cysteate <=> 3-Sulfopyruvate. L-Cysteate + 2-Oxoglutarate <=> 3-Sulfopyruvate + L-Glutamate (R02433, EC 2.6.1.1). Catalysed by aspartate aminotransferase: I8T81_05015, I8T81_15330.
D-Alanine <=> D-Alanyl-D-alanine. ATP + 2 D-Alanine <=> ADP + Orthophosphate + D-Alanyl-D-alanine (R01150, EC 6.3.2.4). Catalysed by D-alanine-D-alanine ligase: I8T81_00845.
Pyruvate <=> Mercaptopyruvate. Mercaptopyruvate + Thioredoxin <=> Hydrogen sulfide + Pyruvate + Thioredoxin disulfide (R03105, EC 2.8.1.2). Catalysed by thiosulfate/3-mercaptopyruvate sulfurtransferase: I8T81_00505.
L-Cysteine <=> D-Cysteine (R00903, EC 5.1.1.10). Catalysed by amino-acid racemase: alr.
Pyruvate <=> Acetate. Pyruvate + Ubiquinone + H2O <=> Acetate + Ubiquinol + CO2 (R03145, EC 1.2.5.1). Catalysed by pyruvate dehydrogenase (quinone): I8T81_01505.
3-Sulfinylpyruvate <=> 3-Sulfino-L-alanine. 3-Sulfino-L-alanine + 2-Oxoglutarate <=> 3-Sulfinylpyruvate + L-Glutamate (R02619, EC 2.6.1.1). Catalysed by aspartate aminotransferase: I8T81_05015, I8T81_15330.
3-Sulfino-L-alanine <=> Sulfur dioxide. 3-Sulfino-L-alanine <=> L-Alanine + Sulfur dioxide (R00863, EC 4.1.1.12). Catalysed by aspartate 4-decarboxylase: I8T81_06570.
L-Cysteine + [Enzyme]-cysteine <=> [Enzyme]-S-sulfanylcysteine. [Enzyme]-cysteine + L-Cysteine <=> [Enzyme]-S-sulfanylcysteine + L-Alanine (R07460, EC 2.8.1.7). Catalysed by cysteine desulfurase: I8T81_10475.
Taurine <=> Sulfoacetaldehyde. Taurine + 2-Oxoglutarate <=> Sulfoacetaldehyde + L-Glutamate (R01684, EC 2.6.1.55). Catalysed by taurine---2-oxoglutarate transaminase: I8T81_08490.
Pyruvate <=> (R)-Lactate. (R)-Lactate + Quinone <=> Pyruvate + Hydroquinone (R11591, EC 1.1.5.12). Catalysed by D-lactate dehydrogenase (quinone): dld.
Mercaptopyruvate <=> L-Cysteine. L-Cysteine + 2-Oxoglutarate <=> Mercaptopyruvate + Glutamate (R00896, EC 2.6.1.1). Catalysed by aspartate aminotransferase: I8T81_05015, I8T81_15330.
Oxaloacetate <=> L-Aspartate. L-Aspartate + H2O + Oxygen <=> Oxaloacetate + Ammonia + Hydrogen peroxide (R00357, EC 1.4.3.16). Catalysed by L-aspartate oxidase: nadB.
2-Oxoglutarate <=> Succinyl-CoA. 2-Oxoglutarate + CoA + NAD+ <=> Succinyl-CoA + CO2 + NADH + H+ (R08549, EC 1.2.1.105). Catalysed by 2-oxoglutarate dehydrogenase E1 component: I8T81_04040; dihydrolipoyl dehydrogenase: I8T81_02800, lpdA; 2-oxoglutarate dehydrogenase E2 component (dihydrolipoamide succinyltransferase): odhB.
D-Glutamate <=> D-Glutamine. D-Glutamine + H2O <=> D-Glutamate + Ammonia (R01579, EC 3.5.1.2, 3.5.1.38). Catalysed by glutaminase: I8T81_14190; glutamin-(asparagin-)ase: I8T81_11255.
L-Glutamine <=> D-Glutamine (R00579, EC 5.1.1.10). Catalysed by amino-acid racemase: alr.
Long-chain acyl-[acyl-carrier protein] <=> 5'-Methylthioadenosine. Acyl-[acyl-carrier protein] + S-Adenosyl-L-methionine <=> Acyl-carrier protein + 5'-Methylthioadenosine + N-Acyl-L-homoserine lactone (R08940, EC 2.3.1.184). Catalysed by acyl homoserine lactone synthase: abaI (I8T81_18150).
2-Methylpropanoyl-CoA <=> 2-Methylprop-2-enoyl-CoA. 2-Methylpropanoyl-CoA + Acceptor <=> 2-Methylprop-2-enoyl-CoA + Reduced acceptor (R02661, EC 1.3.8.1, 1.3.8.7). Catalysed by butyryl-CoA dehydrogenase: I8T81_18170; acyl-CoA dehydrogenase: I8T81_02615, I8T81_08655, I8T81_10435, I8T81_13405.
2-Methylprop-2-enoyl-CoA <=> (S)-3-Hydroxyisobutyryl-CoA. 2-Methylprop-2-enoyl-CoA + H2O <=> (S)-3-Hydroxyisobutyryl-CoA (R04224, EC 4.2.1.17). Catalysed by enoyl-CoA hydratase: I8T81_11765, I8T81_12050, I8T81_18165; 3-hydroxyacyl-CoA dehydrogenase / enoyl-CoA hydratase / 3-hydroxybutyryl-CoA epimerase: I8T81_03235; 3-hydroxyacyl-CoA dehydrogenase / enoyl-CoA hydratase / 3-hydroxybutyryl-CoA epimerase / enoyl-CoA isomerase: fadB.
(S)-3-Hydroxyisobutyrate <=> (S)-Methylmalonate semialdehyde. (S)-3-Hydroxyisobutyrate + NAD+ <=> (S)-Methylmalonate semialdehyde + NADH + H+ (R05066, EC 1.1.1.31). Catalysed by 3-hydroxyisobutyrate dehydrogenase: mmsB (I8T81_18180).
(S)-Methylmalonate semialdehyde <=> Propanoyl-CoA. (S)-Methylmalonate semialdehyde + CoA + NAD+ <=> Propanoyl-CoA + CO2 + NADH + H+ (R00935, EC 1.2.1.27). Catalysed by malonate-semialdehyde dehydrogenase (acetylating) / methylmalonate-semialdehyde dehydrogenase: I8T81_06415, I8T81_08485, I8T81_18185.
(S)-Methylmalonate semialdehyde <=> L-3-Aminoisobutanoate. L-Alanine + (S)-Methylmalonate semialdehyde <=> Pyruvate + L-3-Aminoisobutanoate (R04187, EC 2.6.1.18). Catalysed by beta-alanine--pyruvate transaminase: I8T81_06410.
(S)-Methylmalonate semialdehyde <=> L-3-Aminoisobutanoate. L-3-Aminoisobutanoate + 2-Oxoglutarate <=> (S)-Methylmalonate semialdehyde + L-Glutamate (R04188, EC 2.6.1.22). Catalysed by 4-aminobutyrate aminotransferase / (S)-3-amino-2-methylpropionate transaminase / 5-aminovalerate transaminase: I8T81_12445.
(9Z,12Z,15Z)-Octadecatrienoic acid <=> Phosphatidylcholine. Phosphatidylcholine + H2O <=> 1-Acyl-sn-glycero-3-phosphocholine + (9Z,12Z,15Z)-Octadecatrienoic acid (R07859, EC 3.1.1.4). Catalysed by phospholipase A1/A2: I8T81_08150.
(9Z,12Z,15Z)-Octadecatrienoic acid <=> Phosphatidylcholine. Phosphatidylcholine + H2O <=> 2-Acyl-sn-glycero-3-phosphocholine + (9Z,12Z,15Z)-Octadecatrienoic acid (R07860, EC 3.1.1.32). Catalysed by phospholipase A1/A2: I8T81_08150.
D-Phenylalanine <=> Phenylpyruvate. D-Phenylalanine + H2O + Quinone <=> Phenylpyruvate + Ammonia + Hydroquinone (R01374, EC 1.4.5.1). Catalysed by D-amino-acid dehydrogenase: I8T81_07790, I8T81_13625, I8T81_18215.
Phenylpyruvate <=> 2-Hydroxyphenylacetate. Phenylpyruvate + Oxygen <=> 2-Hydroxyphenylacetate + CO2 (R01372, EC 1.13.11.27). Catalysed by 4-hydroxyphenylpyruvate dioxygenase: hppD.
2-Phenylacetamide <=> Phenylacetic acid. 2-Phenylacetamide + H2O <=> Phenylacetic acid + Ammonia (R02540, EC 3.5.1.4). Catalysed by amidase: I8T81_08690.
Phenylacetic acid <=> Phenylacetaldehyde. Phenylacetaldehyde + NAD+ + H2O <=> Phenylacetic acid + NADH + H+ (R02536, EC 1.2.1.39). Catalysed by phenylacetaldehyde dehydrogenase: I8T81_08750.
2,5-Dihydroxybenzoate <=> Maleylpyruvate. 2,5-Dihydroxybenzoate + Oxygen <=> Maleylpyruvate (R02656, EC 1.13.11.4). Catalysed by gentisate 1,2-dioxygenase: I8T81_08995.
Maleylpyruvate <=> 3-Fumarylpyruvate (R03868, EC 5.2.1.4). Catalysed by maleylpyruvate isomerase: maiA (I8T81_09005).
3-Fumarylpyruvate <=> Fumarate + Pyruvate. 3-Fumarylpyruvate + H2O <=> Fumarate + Pyruvate (R01085, EC 3.7.1.20). Catalysed by fumarylpyruvate hydrolase: I8T81_09010.
L-Phenylalanine <=> 2-Phenylacetamide. L-Phenylalanine + Oxygen <=> 2-Phenylacetamide + CO2 (R00698, EC 1.11.1.21). Catalysed by catalase-peroxidase: katG (I8T81_16690).
L-Tyrosine + 3,4-Dihydroxy-L-phenylalanine <=> Dopaquinone. 3,4-Dihydroxy-L-phenylalanine + L-Tyrosine + Oxygen <=> Dopaquinone + 3,4-Dihydroxy-L-phenylalanine + H2O (R02078, EC 1.14.18.1). Catalysed by tyrosinase: I8T81_09045.
4-Hydroxyphenylacetaldehyde <=> 4-Hydroxyphenylacetate. 4-Hydroxyphenylacetaldehyde + NAD+ + H2O <=> 4-Hydroxyphenylacetate + NADH + H+ (R02695, EC 1.2.1.39). Catalysed by phenylacetaldehyde dehydrogenase: I8T81_08750.
4-Hydroxyphenylacetate <=> 3,4-Dihydroxyphenylacetate. 4-Hydroxyphenylacetate + Oxygen + NADH + H+ <=> 3,4-Dihydroxyphenylacetate + NAD+ + H2O (R02698, EC 1.14.14.9). Catalysed by 4-hydroxyphenylacetate 3-hydroxylase, reductase component: I8T81_08730.
Feruloyl-CoA <=> 4-Hydroxy-3-methoxyphenyl-beta-hydroxypropanoyl-CoA. Feruloyl-CoA + H2O <=> 4-Hydroxy-3-methoxyphenyl-beta-hydroxypropanoyl-CoA (R05772, EC 4.1.2.61). Catalysed by feruloyl-CoA hydratase/lyase: I8T81_13390.
4-Hydroxy-3-methoxyphenyl-beta-hydroxypropanoyl-CoA <=> 4-Hydroxy-3-methoxy-benzaldehyde. 4-Hydroxy-3-methoxyphenyl-beta-hydroxypropanoyl-CoA <=> 4-Hydroxy-3-methoxy-benzaldehyde + Acetyl-CoA (R05773, EC 4.1.2.61). Catalysed by feruloyl-CoA hydratase/lyase: I8T81_13390.
4-Hydroxy-3-methoxy-benzaldehyde <=> Vanillate. 4-Hydroxy-3-methoxy-benzaldehyde + NAD+ + H2O <=> Vanillate + NADH + H+ (R05699, EC 1.2.1.67). Catalysed by vanillin dehydrogenase: I8T81_13395.
Ferulate <=> Feruloyl-CoA. Ferulate + CoA + ATP <=> Feruloyl-CoA + Products of ATP breakdown (R05744, EC 6.2.1.34). Catalysed by trans-feruloyl-CoA synthase: I8T81_13400.
4-Coumaryl alcohol <=> p-Hydroxyphenyl lignin (R04007, EC 1.11.1.21). Catalysed by catalase-peroxidase: katG.
Coniferyl alcohol <=> Guaiacyl lignin (R02596, EC 1.11.1.21). Catalysed by catalase-peroxidase: katG.
Sinapyl alcohol <=> Syringyl lignin (R03919, EC 1.11.1.21). Catalysed by catalase-peroxidase: katG.
Itaconate <=> Itaconyl-CoA. ATP + Itaconate + CoA <=> ADP + Orthophosphate + Itaconyl-CoA (R02404, EC 6.2.1.5). Catalysed by succinyl-CoA synthetase alpha subunit: sucD; succinyl-CoA synthetase beta subunit: sucC.
GTP <=> GMP. GTP + H2O <=> GMP + Diphosphate (R00426, EC 3.6.1.9). Catalysed by nucleoside triphosphate diphosphatase: mazG.
GTP <=> Guanosine 3'-diphosphate 5'-triphosphate. ATP + GTP <=> AMP + Guanosine 3'-diphosphate 5'-triphosphate (R00429, EC 2.7.6.5). Catalysed by GTP pyrophosphokinase: I8T81_15945; GTP diphosphokinase / guanosine-3',5'-bis(diphosphate) 3'-diphosphatase: I8T81_01760.
Guanosine 3'-diphosphate 5'-triphosphate <=> Guanosine 3',5'-bis(diphosphate). Guanosine 3'-diphosphate 5'-triphosphate + H2O <=> Guanosine 3',5'-bis(diphosphate) + Orthophosphate (R03409, EC 3.6.1.11, 3.6.1.40). Catalysed by exopolyphosphatase / guanosine-5'-triphosphate,3'-diphosphate pyrophosphatase: ppx (I8T81_15800).
Guanosine 3',5'-bis(diphosphate) <=> GDP. Guanosine 3',5'-bis(diphosphate) + H2O <=> GDP + Diphosphate (R00336, EC 3.1.7.2). Catalysed by GTP diphosphokinase / guanosine-3',5'-bis(diphosphate) 3'-diphosphatase: I8T81_01760.
GTP <=> 3',5'-Cyclic GMP. GTP <=> 3',5'-Cyclic GMP + Diphosphate (R00434, EC 4.6.1.1). Catalysed by adenylate cyclase: I8T81_10505.
Guanine <=> GMP. GMP + Diphosphate <=> Guanine + 5-Phospho-alpha-D-ribose 1-diphosphate (R01229, EC 2.4.2.22, 2.4.2.8). Catalysed by hypoxanthine phosphoribosyltransferase: hpt (I8T81_18810); xanthine phosphoribosyltransferase: I8T81_02495.
Xanthine <=> Xanthosine 5'-phosphate. Xanthosine 5'-phosphate + Diphosphate <=> Xanthine + 5-Phospho-alpha-D-ribose 1-diphosphate (R02142, EC 2.4.2.22, 2.4.2.8). Catalysed by hypoxanthine phosphoribosyltransferase: hpt; xanthine phosphoribosyltransferase: I8T81_02495.
Xanthosine 5'-phosphate <=> Xanthosine. Xanthosine 5'-phosphate + H2O <=> Xanthosine + Orthophosphate (R02719, EC 3.1.3.5). Catalysed by 5'-nucleotidase: I8T81_09825; 5'/3'-nucleotidase: surE.
Xanthosine <=> Xanthine. Xanthosine + Orthophosphate <=> Xanthine + alpha-D-Ribose 1-phosphate (R02297, EC 2.4.2.1). Catalysed by purine/pyrimidine-nucleoside phosphorylase: I8T81_12565, I8T81_17140.
dGTP <=> dGMP. dGTP + H2O <=> dGMP + Diphosphate (R01855, EC 3.6.1.-). Catalysed by XTP/dITP diphosphohydrolase: rdgB (I8T81_16375).
dGTP <=> Deoxyguanosine. dGTP + H2O <=> Deoxyguanosine + Triphosphate (R01856, EC 3.1.5.1). Catalysed by dGTPase: I8T81_04795.
Deoxyguanosine <=> dGMP. dGMP + H2O <=> Deoxyguanosine + Orthophosphate (R01968, EC 3.1.3.5). Catalysed by 5'-nucleotidase: I8T81_09825; 5'/3'-nucleotidase: surE.
Dihydrofolate <=> Folate. Dihydrofolate + NAD+ <=> Folate + NADH + H+ (R02235, EC 1.5.1.3). Catalysed by dihydrofolate reductase: I8T81_16430.
Folate <=> Tetrahydrofolate. Tetrahydrofolate + 2 NAD+ <=> Folate + 2 NADH + 2 H+ (R00937, EC 1.5.1.3). Catalysed by dihydrofolate reductase: I8T81_16430.
Tetrahydrofolate <=> 10-Formyltetrahydrofolate. 10-Formyltetrahydrofolate + H2O <=> Formate + Tetrahydrofolate (R00944, EC 3.5.1.10). Catalysed by formyltetrahydrofolate deformylase: purU (I8T81_16460).
Folinic acid <=> 5,10-Methenyltetrahydrofolate. ATP + Folinic acid + H+ <=> ADP + Orthophosphate + 5,10-Methenyltetrahydrofolate (R02301, EC 6.3.3.2). Catalysed by 5-formyltetrahydrofolate cyclo-ligase: I8T81_13825.
Tetrahydrofolate <=> 10-Formyltetrahydrofolate. L-Methionyl-tRNA + 10-Formyltetrahydrofolate <=> Tetrahydrofolate + N-Formylmethionyl-tRNA (R03940, EC 2.1.2.9). Catalysed by methionyl-tRNA formyltransferase: fmt (I8T81_00125).
Tetrahydrofolate <=> 5,10-Methenyltetrahydrofolate. 5'-Phosphoribosylglycinamide + 5,10-Methenyltetrahydrofolate + H2O <=> 5'-Phosphoribosyl-N-formylglycinamide + Tetrahydrofolate (R04326, EC 2.1.2.2). Catalysed by phosphoribosylglycinamide formyltransferase 1: I8T81_04685.
Folate <=> Tetrahydrofolate. Tetrahydrofolate + 2 NADP+ <=> Folate + 2 NADPH + 2 H+ (R00940, EC 1.5.1.3). Catalysed by dihydrofolate reductase: I8T81_16430.
Dihydrofolate <=> Folate. Dihydrofolate + NADP+ <=> Folate + NADPH + H+ (R02236, EC 1.5.1.3). Catalysed by dihydrofolate reductase: I8T81_16430.
L-Methionine <=> Methanethiol. O-Acetyl-L-homoserine + Methanethiol <=> L-Methionine + Acetate (R00651, EC 2.5.1.49). Catalysed by O-acetylhomoserine (thiol)-lyase: I8T81_01500.
Thiosulfate <=> Sulfite. Thiosulfate + Cyanide ion <=> Sulfite + Thiocyanate (R01931, EC 2.8.1.1). Catalysed by thiosulfate/3-mercaptopyruvate sulfurtransferase: I8T81_00505.
P1,P4-Bis(5'-adenosyl)tetraphosphate <=> ADP. P1,P4-Bis(5'-adenosyl)tetraphosphate + H2O <=> 2 ADP (R00125, EC 3.6.1.41). Catalysed by bis(5'-nucleosyl)-tetraphosphatase (symmetrical): I8T81_02720.
